A KEGG organism pathway
Organism: Salmonella enterica subsp. enterica serovar 4,[5],12:i:- 08-1736 (Prokaryotes > Bacteria > Enterobacteria > Salmonella)
Projected from a reference pathway through KEGG orthologs, so not all of it need apply to this organism.

[Interactions and regulation (reference wiring, genes placed by orthology)]
* SE451236_18385 [ptsI] activates SE451236_02020 [ptsH]/SE451236_18380 [ptsH] by phosphorylation.
* SE451236_02020 [ptsH]/SE451236_18380 [ptsH] activates the complex of SE451236_18390 [crr] + SE451236_11865 [ptsG], SE451236_09450 [nagE], SE451236_18390 [crr], SE451236_19070 [scrA], the complex of SE451236_12430 [celB] + SE451236_12425 [celA] + SE451236_12435 [celC], SE451236_02495 [mtlA], the complex of SE451236_15100 [manZ] + SE451236_15095 [manY] + SE451236_08905 [manXa]/SE451236_15090 [manX], the complex of srlE + SE451236_20270 [srlB] + srlA, the complex of SE451236_02000 [gatB]/SE451236_13975 [gatB] + gatC/SE451236_13980 [gatC] + SE451236_01995 [gatA]/SE451236_13990 [gatA], the complex of ulaA/SE451236_04950 [ulaA]/SE451236_10450 [ulaA] + SE451236_04960 [ulaC]/SE451236_17915 [ulaC] + SE451236_04955 [ulaB]/SE451236_10455 [ulaB]/SE451236_17910 [ulaB], the complex of SE451236_02060 [dgaB] + SE451236_02055 [dgaA] + SE451236_02070 [dgaD] + SE451236_02065 [dgaC] and the complex of SE451236_05710 [gfrD]/SE451236_08890 [gfrD] + SE451236_05705 [gfrC]/SE451236_08895 [gfrC] + SE451236_05700 [gfrB]/SE451236_08900 [gfrB] + SE451236_05695 [gfrA] by phosphorylation.
* The complex of SE451236_18390 [crr] + SE451236_11865 [ptsG] is linked to D-Glucose 6-phosphate (relation type not given).
* The complex of SE451236_15100 [manZ] + SE451236_15095 [manY] + SE451236_08905 [manXa]/SE451236_15090 [manX] is linked to D-Mannose 6-phosphate (relation type not given).
* SE451236_09450 [nagE] is linked to N-Acetyl-D-glucosamine 6-phosphate (relation type not given).
* SE451236_18390 [crr] is linked to Maltose 6'-phosphate/D-Glucose 6-phosphate (relation type not given).
* The complex of SE451236_05710 [gfrD]/SE451236_08890 [gfrD] + SE451236_05705 [gfrC]/SE451236_08895 [gfrC] + SE451236_05700 [gfrB]/SE451236_08900 [gfrB] + SE451236_05695 [gfrA] is linked to Fructoselysine 6-phosphate/Glucoselysine-6-phosphate (relation type not given).
* SE451236_19070 [scrA] is linked to Sucrose 6-phosphate (relation type not given).
* SE451236_18390 [crr] is linked to Arbutin 6-phosphate/Salicin 6-phosphate/6-Phospho-beta-D-glucosyl-(1,4)-D-glucose (relation type not given).
* SE451236_18390 [crr] is linked to N-Acetylmuramic acid 6-phosphate (relation type not given).
* SE451236_18390 [crr] is linked to alpha,alpha'-Trehalose 6-phosphate (relation type not given).
* The complex of SE451236_02060 [dgaB] + SE451236_02055 [dgaA] + SE451236_02070 [dgaD] + SE451236_02065 [dgaC] is linked to D-Glucosaminate-6-phosphate (relation type not given).
* The complex of SE451236_02000 [gatB]/SE451236_13975 [gatB] + gatC/SE451236_13980 [gatC] + SE451236_01995 [gatA]/SE451236_13990 [gatA] is linked to Galactitol 1-phosphate (relation type not given).
* The complex of srlE + SE451236_20270 [srlB] + srlA is linked to Sorbitol 6-phosphate (relation type not given).
* SE451236_02495 [mtlA] is linked to D-Mannitol 1-phosphate (relation type not given).
* The complex of ulaA/SE451236_04950 [ulaA]/SE451236_10450 [ulaA] + SE451236_04960 [ulaC]/SE451236_17915 [ulaC] + SE451236_04955 [ulaB]/SE451236_10455 [ulaB]/SE451236_17910 [ulaB] is linked to L-Ascorbate 6-phosphate (relation type not given).
* The complex of SE451236_12430 [celB] + SE451236_12425 [celA] + SE451236_12435 [celC] is linked to N,N'-Diacetylchitobiose 6'-phosphate/6-Phospho-beta-D-glucosyl-(1,4)-D-glucose (relation type not given).
* SE451236_18385 [ptsI] activates SE451236_17235 [fruB]/SE451236_02020 [ptsH]/SE451236_18380 [ptsH] by phosphorylation.
* SE451236_17235 [fruB]/SE451236_02020 [ptsH]/SE451236_18380 [ptsH] activates SE451236_01605 [fruA]/SE451236_17225 [fruA] by phosphorylation.
* D-Glucose is linked to the complex of SE451236_18390 [crr] + SE451236_11865 [ptsG] (relation type not given).
* D-Mannose is linked to the complex of SE451236_15100 [manZ] + SE451236_15095 [manY] + SE451236_08905 [manXa]/SE451236_15090 [manX] (relation type not given).
* fruK is linked to beta-D-Fructose 1,6-bisphosphate (relation type not given).
* N-Acetyl-D-glucosamine is linked to SE451236_09450 [nagE] (relation type not given).
* Maltose/D-Glucose is linked to SE451236_18390 [crr] (relation type not given).
* Fructoselysine/Glucoselysine is linked to the complex of SE451236_05710 [gfrD]/SE451236_08890 [gfrD] + SE451236_05705 [gfrC]/SE451236_08895 [gfrC] + SE451236_05700 [gfrB]/SE451236_08900 [gfrB] + SE451236_05695 [gfrA] (relation type not given).
* SE451236_21115 [ptsP] activates SE451236_22730 [ptsO] by phosphorylation.
* SE451236_22730 [ptsO] activates SE451236_22720 [ptsN] by phosphorylation.
* Sucrose is linked to SE451236_19070 [scrA] (relation type not given).
* Arbutin/Salicin/Cellobiose is linked to SE451236_18390 [crr] (relation type not given).
* Nitrogen is linked to SE451236_22720 [ptsN] (relation type not given).
* alpha,alpha-Trehalose is linked to SE451236_18390 [crr] (relation type not given).
* N-Acetylmuramate is linked to SE451236_18390 [crr] (relation type not given).
* D-Sorbitol is linked to the complex of srlE + SE451236_20270 [srlB] + srlA (relation type not given).
* Galactitol is linked to the complex of SE451236_02000 [gatB]/SE451236_13975 [gatB] + gatC/SE451236_13980 [gatC] + SE451236_01995 [gatA]/SE451236_13990 [gatA] (relation type not given).
* 2-Amino-2-deoxy-D-gluconate is linked to the complex of SE451236_02060 [dgaB] + SE451236_02055 [dgaA] + SE451236_02070 [dgaD] + SE451236_02065 [dgaC] (relation type not given).
* Mannitol is linked to SE451236_02495 [mtlA] (relation type not given).
* Ascorbate is linked to the complex of ulaA/SE451236_04950 [ulaA]/SE451236_10450 [ulaA] + SE451236_04960 [ulaC]/SE451236_17915 [ulaC] + SE451236_04955 [ulaB]/SE451236_10455 [ulaB]/SE451236_17910 [ulaB] (relation type not given).
* Cellobiose/Chitobiose is linked to the complex of SE451236_12430 [celB] + SE451236_12425 [celA] + SE451236_12435 [celC] (relation type not given).

[Genes]
* SE451236_18385: phosphoenolpyruvate-protein phosphotransferase [K08483; EC 2.7.3.9]
* SE451236_02020: PTS sugar transporter [K02784]
* SE451236_18380: PTS sugar transporter [K02784]
* SE451236_18390: PTS glucose transporter subunit IIA [K02777; EC 2.7.1.-]
* SE451236_11865: PTS glucose transporter subunit IIBC [K02779; EC 2.7.1.199]
* SE451236_09450: PTS N-acetylglucosamine transporter subunit IIABC [K02804; EC 2.7.1.193]
* SE451236_19070: PTS sugar transporter subunit IIC [K02810; EC 2.7.1.211]
* SE451236_02495: PTS mannitol transporter subunit IIABC [K02800; EC 2.7.1.197]
* SE451236_12435: PTS N'-diacetylchitobiose transporter subunit IIA [K02759; EC 2.7.1.196, 2.7.1.205]
* SE451236_12425: PTS N'-diacetylchitobiose transporter subunit IIB [K02760; EC 2.7.1.196, 2.7.1.205]
* SE451236_12430: PTS N'-diacetylchitobiose transporter subunit IIC [K02761]
* SE451236_08905: PTS mannose transporter subunit IIAB [K02793; EC 2.7.1.191]
* SE451236_15090: PTS mannose transporter subunit IIAB [K02794; EC 2.7.1.191]
* SE451236_15095: PTS mannose transporter subunit IIC [K02795]
* SE451236_15100: PTS mannose transporter subunit IID [K02796]
* SE451236_05695: PTS sugar transporter [K19506; EC 2.7.1.-]
* SE451236_05700: PTS sugar transporter [K19507; EC 2.7.1.-]
* SE451236_08900: PTS mannose transporter subunit IIAB [K19507; EC 2.7.1.-]
* SE451236_05705: PTS sugar transporter [K19508]
* SE451236_08895: PTS sugar transporter [K19508]
* SE451236_05710: PTS mannose transporter subunit IID [K19509]
* SE451236_08890: PTS mannose transporter subunit IID [K19509]
* SE451236_02055: PTS fructose transporter subunit IIA [K17464; EC 2.7.1.203]
* SE451236_02060: PTS sugar transporter [K17465; EC 2.7.1.203]
* SE451236_02065: PTS sorbose transporter subunit IIC [K17466]
* SE451236_02070: PTS fructose transporter subunit IID [K17467]
* SE451236_20270: PTS sorbitol transporter subunit IIA [K02781; EC 2.7.1.198]
* srlE (SE451236_20265): PTS sorbitol transporter subunit IIB [K02782; EC 2.7.1.198]
* srlA (SE451236_20260): PTS sorbitol transporter subunit IIC [K02783]
* SE451236_01995: PTS suar transporter subunit IIA [K02773; EC 2.7.1.200]
* SE451236_13990: PTS sugar transporter subunit IIA [K02773; EC 2.7.1.200]
* SE451236_02000: PTS sugar transporter subunit IIB [K02774; EC 2.7.1.200]
* SE451236_13975: PTS sugar transporter subunit IIB [K02774; EC 2.7.1.200]
* gatC (SE451236_02005): PTS galactitol transporter subunit IIC [K02775]
* SE451236_13980: permase [K02775]
* SE451236_04960: PTS ascorbate transporter subunit IIA [K02821; EC 2.7.1.194]
* SE451236_17915: PTS ascorbate transporter subunit IIA [K02821; EC 2.7.1.194]
* SE451236_04955: PTS ascorbate transporter subunit IIB [K02822; EC 2.7.1.194]
* SE451236_10455: PTS sugar transporter IIB [K02822; EC 2.7.1.194]
* SE451236_17910: PTS mannitol transporter subunit IIB [K02822; EC 2.7.1.194]
* SE451236_04950: PTS ascorbate transporter subunit IIC [K03475]
* SE451236_10450: PTS ascorbate transporter subunit IIC [K03475]
* ulaA (SE451236_17905): PTS ascorbate transporter subunit IIC [K03475]
* SE451236_17235: PTS fructose transporter subunit IIA [K11183; EC 2.7.1.202]
* SE451236_01605: PTS fructose transporter subunit IIBC [K02770; EC 2.7.1.202]
* SE451236_17225: PTS fructose transporter subunit IIBC [K02770; EC 2.7.1.202]
* fruK (SE451236_17230): 1-phosphofructokinase [K00882; EC 2.7.1.56]
* SE451236_21115: phosphoenolpyruvate-protein phosphotransferase [K08484; EC 2.7.3.9]
* SE451236_22730: phosphohistidinoprotein-hexose phosphotransferase [K08485]
* SE451236_22720: PTS sugar transporter subunit IIA [K02806; EC 2.7.1.-]

This pathway is Phosphotransferase system (PTS) - Salmonella enterica subsp. enterica serovar 4,[5],12:i:- 08-1736.
KEGG pathway seen02060
Class: Environmental Information Processing > Membrane transport

The phosphoenolpyruvate (PEP)-dependent phosphotransferase system (PTS) is a major mechanism used by bacteria for uptake of carbohydrates, particularly hexoses, hexitols, and disaccharides, where the source of energy is from PEP. The PTS consists of two general components, enzyme I (EI) and histidine phosphocarrier protein (HPr), and of membrane-bound sugar specific permeases (enzymes II). Each enzyme II (EII) complex consists of one or two hydrophobic integral membrane domains (domains C and D) and two hydrophilic domains (domains A and B). EII complexes may exist as distinct proteins or as a single multidomain protein. The PTS catalyzes the uptake of carbohydrates and their conversion into their respective phosphoesters during transport. There are four successive phosphoryl transfers in the PTS. Initial autophosphorylation of EI, using PEP as a substrate, is followed by transfer of the phosphoryl group from EI to HPr. EIIA catalyzes the self-phosphoryl transfer from HPr after which the phosphoryl group is transferred to histidine or cysteine residues of EIIB. The sugar is transported through the membrane-bound EIIC and is phosphorylated by the appropriate sugar-specific EIIB.
